One subsystem of AGORA2 Bacteroides xylanisolvens CL03T12C04, a genome-scale metabolic model of Bacteroides xylanisolvens CL03T12C04, version 2.01: 3 reactions and 2 genes.

reaction | equation | compartment | EC | gene rule | PMID
2-Aminoadipate 6-semialdehyde | L-allysine => Water + proton + 1-piperideine-6-carboxylate | cytosol | 1.2.1.31, 1.4.1.18 | WP_008023860.1 | -
acetyl-CoA:pseudotropine O-acetyltransferase | Acetyl-CoA + Pseudotropine <=> Acetylpseudotropine + Coenzyme A | cytosol | - | INE92_RS15905 | -
acyl-CoA:pseudotropine O-acyltransferase | Acyl coenzyme A + Pseudotropine <=> Coenzyme A + proton + O-Acylpseudotropine | cytosol | - | INE92_RS15905 | -

Subsystem: Tropane, piperidine and pyridine alkaloid biosynthesis